AGORA2 Streptococcus agalactiae CCUG 37741: Vitamin B12 metabolism
Organism: Streptococcus agalactiae CCUG 37741
10 reactions.

- ATP + Cobinamide + H+ ⇌ Adenosyl cobinamide + triphosphate(5-) in the cytosol. Cobinamide adenyltransferase (EC 2.5.1.17), no gene assigned.
- Adenosyl cobinamide + ATP → Adenosyl cobinamide phosphate + ADP + H+ in the cytosol. Adenosyl cobinamide kinase (EC 2.7.1.156), no gene assigned.
- Adenosyl cobinamide phosphate + GTP + H+ → Adenosine-GDP-cobinamide + Diphosphate in the cytosol. Adenosyl cobinamide phosphate guanyltransferase (EC 2.7.1.156), no gene assigned.
- Adenosine-GDP-cobinamide + N1-(alpha-D-ribosyl)-5,6-dimethylbenzimidazole → Adenosylcobalamin + GMP + H+ in the cytosol. Adenosylcobalamin 5-phosphate synthase (EC 3.1.3.73), no gene assigned.
- 2 S-Adenosyl-L-methionine + Coproporphyrinogen III → 2 CO2 + 2 5-Deoxyadenosine + 2 L-methionine + Protoporphyrinogen IX in the cytosol. Oxygen Independent coproporphyrinogen-III oxidase (EC 1.3.99.22), no gene assigned.
- 3 Fumarate + Protoporphyrinogen IX → Protoporphyrin + 3 Succinate in the cytosol. protoporphyrinogen oxidase (anaerobic) (EC 1.3.3.4), no gene assigned.
- N1-(5-Phospho-alpha-D-ribosyl)-5,6-dimethylbenzimidazole + H2O → phosphate + N1-(alpha-D-ribosyl)-5,6-dimethylbenzimidazole in the cytosol. alpha-ribazole 5-phosphate phosphatase (EC 3.1.3.-), no gene assigned.
- 2 S-Adenosyl-L-methionine + Uroporphyrinogen III → 2 S-Adenosyl-L-homocysteine + dihydrosirohydrochlorin + H+ in the cytosol. uroporphyrinogen methyltransferase (EC 2.1.1.107), no gene assigned.
- dihydrosirohydrochlorin + NAD+ → H+ + NADH + sirohydrochlorin in the cytosol. sirohydrochlorin dehydrogenase (NAD) (EC 1.3.1.76, 2.1.1.107), no gene assigned.
- Fe2+ + sirohydrochlorin → 3 H+ + Siroheme in the cytosol. sirohydrochlorin ferrochelatase (EC 2.1.1.107, 1.3.1.76, 4.99.1.4), no gene assigned.